Valine, leucine, and isoleucine metabolism in Intestinibacter nov ERR2221096
Subsystem of AGORA2 Intestinibacter nov ERR2221096, a genome-scale metabolic model of Intestinibacter nov ERR2221096, version 2.01. It holds 16 reactions and 5 genes.
Reactions are grouped by the subsystem they have in other AGORA2 strains.

- (R)-2,3-Dihydroxy-3-methylpentanoate + NADP+ <=> (R)-3-Hydroxy-3-methyl-2-oxopentanoate + H+ + NADPH in the cytoplasm. (R)-2,3-Dihydroxy-3-methylpentanoate:NADP+ oxidoreductase (EC 1.1.1.86), encoded by ERR2221096.contigs.RAST.CDS.1842.
- (S)-2-Aceto-2-hydroxybutanoate <=> (R)-3-Hydroxy-3-methyl-2-oxopentanoate in the cytoplasm. (S)-2-Aceto-2-hydroxybutanoate isomerase (EC 1.1.1.86, 5.4.99.3), encoded by ERR2221096.contigs.RAST.CDS.1842.
- (R)-2,3-Dihydroxy-3-methylbutanoate => 3-methyl-2-oxobutanoate + H2O in the cytoplasm. dihydroxy-acid dehydratase (2,3-dihydroxy-3-methylbutanoate) (EC 4.2.1.9), encoded by ERR2221096.contigs.RAST.CDS.1840.
- 2-Oxoglutarate + L-valine <=> 3-methyl-2-oxobutanoate + L-glutamate in the cytoplasm. Valine Transaminase (EC 2.6.1.42, 2.6.1.6), encoded by ERR2221096.contigs.RAST.CDS.1206.
- 2-Oxoglutarate + L-isoleucine <=> 3-methyl-2-oxopentanoate + L-glutamate in the cytoplasm. Isoleucine Transaminase (EC 2.6.1.42), encoded by ERR2221096.contigs.RAST.CDS.1206.
- 3-methyl-2-oxopentanoate + CoA + NAD+ => 2-methylbutanoyl-CoA(4-) + CO2 + NADH in the cytoplasm. 2-oxoisovalerate dehydrogenase (acylating; 3-methyl-2-oxopentanoate) (EC 1.2.1.25), no gene assigned.
- 2-Oxoglutarate + L-leucine <=> 4-methyl-2-oxopentanoate + L-glutamate in the cytoplasm. Leucine Transaminase (EC 2.6.1.42, 2.6.1.6, 2.6.1.67), encoded by ERR2221096.contigs.RAST.CDS.1206.
- 4-methyl-2-oxopentanoate + CoA + NAD+ <=> CO2 + Isovaleryl-CoA + NADH in the cytoplasm. 2-oxoisovalerate dehydrogenase (acylating; 4-methyl-2-oxopentaoate) (EC 1.2.1.25), no gene assigned.
- (R)-2,3-Dihydroxy-3-methylpentanoate => 3-methyl-2-oxopentanoate + H2O in the cytoplasm. Dihydroxy-acid dehydratase (2,3-dihydroxy-3-methylpentanoate) (EC 4.2.1.9), encoded by ERR2221096.contigs.RAST.CDS.1840.
- (R)-2,3-Dihydroxy-3-methylbutanoate + NADP+ <=> (S)-2-Acetolactate + H+ + NADPH in the cytoplasm. ketol-acid reductoisomerase (2,3-dihydroxy-3-methylbutanoate) (EC 1.1.1.86), encoded by ERR2221096.contigs.RAST.CDS.1842.
- (S)-2-Acetolactate + Thiamine diphosphate <=> Hydroxy ethyl Thiamin diphosphate + Pyruvate in the cytoplasm. 2-Acetolactate pyruvate-lyase (carboxylating) (EC 2.2.1.6), encoded by unknown gene and ERR2221096.contigs.RAST.CDS.1841.
- 2-Oxobutanoate + Hydroxy ethyl Thiamin diphosphate <=> (S)-2-Aceto-2-hydroxybutanoate + Thiamine diphosphate in the cytoplasm. (S)-2-Aceto-2-hydroxybutanoate pyruvate-lyase (carboxylating) (EC 2.2.1.6), encoded by ERR2221096.contigs.RAST.CDS.1841 and unknown gene.
- H+ + Pyruvate + Thiamine diphosphate => CO2 + Hydroxy ethyl Thiamin diphosphate in the cytoplasm. pyruvatethiamin diphosphate acetaldehydetransferase (EC 2.2.1.6), encoded by unknown gene and ERR2221096.contigs.RAST.CDS.1841.
- (S)-2-Acetolactate <=> 2-Oxo-3-hydroxyisovalerate in the cytoplasm. (S)-2-Acetolactate isomerase (EC 5.4.99.3, 1.1.1.86), encoded by ERR2221096.contigs.RAST.CDS.1842.
- (R)-2,3-Dihydroxy-3-methylbutanoate + NADP+ <=> 2-Oxo-3-hydroxyisovalerate + H+ + NADPH in the cytoplasm. ketol-acid reductoisomerase (2,3-dihydroxy-3-methylbutanoate) (EC 1.1.1.86), encoded by ERR2221096.contigs.RAST.CDS.1842.
- CoA + NAD+ + Propanal => H+ + NADH + Propanoyl-CoA in the cytoplasm. methylmalonate-semialdehyde dehydrogenase (propanol) (EC 1.2.1.27), encoded by ERR2221096.contigs.RAST.CDS.895.